Path2Models BMID000000141504: Streptomycin biosynthesis
Organism: Francisella tularensis subsp. holarctica (strain OSU18)
4 reactions and 5 genes.
The model assigns no subsystems; reactions are grouped by the KEGG pathway of their KEGG reaction, so a group may be only a fragment of its pathway. Arrows are two-way because the pipeline did not curate directions.

- H(+) + beta-D-glucose 6-phosphate(2-) + ADP <=> ATP + D-glucopyranose in the intracellular. ATP:D-glucose 6-phosphotransferase (EC 2.7.1.1, 2.7.1.2), encoded by FTH_0396 or FTH_1250.
- H2O + 1D-myo-inositol 3-phosphate(2-) <=> myo-inositol + phosphate in the intracellular. 1D-myo-Inositol 3-phosphate phosphohydrolase (EC 3.1.3.25), encoded by FTH_1107.
- H(+) + diphosphate(3-) + dTDP-alpha-D-glucose <=> H(+) + dTTP(3-) + alpha-D-glucose 1-phosphate(2-) in the intracellular. dTTP:alpha-D-glucose-1-phosphate thymidylyltransferase (EC 2.7.7.24, 2.7.7.33), encoded by FTH_0605.
- beta-D-glucose 6-phosphate(2-) <=> alpha-D-glucose 1-phosphate(2-) in the intracellular. alpha-D-Glucose 1-phosphate 1,6-phosphomutase (EC 5.4.2.2, 5.4.2.5), encoded by FTH_0482.